Propanoate metabolism in Filifactor alocis ATCC 35896
Subsystem of 546269.21 (emmamglass/ProbioticsAndWomensHealth), a genome-scale metabolic model of Filifactor alocis ATCC 35896. It holds 4 reactions and 6 genes.
The model file names no subsystems; reactions are grouped by the subsystem or pathway that their identifiers have in BiGG, VMH, KEGG or MetaCyc, so a group may be only a fragment of its pathway.
Gene identifiers with a prefix, such as faa:HMPREF0389_00226, appear to be sequence matches in KEGG and can belong to other species.

1. Propanoate:CoA ligase (ADP-forming), EC 6.2.1.13
   Propionate + ATP + CoA <=> ADP + Phosphate + Propionyl-CoA  (cytosol)
   Genes: faa:HMPREF0389_00226

2. PTAALT-RXN, EC 2.3.1.-, 2.3.1.222, 2.3.1.8
   Propionyl-CoA + Phosphate <=> Propionyl phosphate + CoA  (cytosol)
   Genes: faa:HMPREF0389_00940

3. ATP:propanoate phosphotransferase, EC 2.7.2.1, 2.7.2.15
   ATP + Propionate <=> ADP + Propionyl phosphate  (cytosol)
   Genes: faa:HMPREF0389_01658 or acom:CEW83_03290

4. Lactoyl-CoA hydro-lyase, EC 4.2.1.54
   Lactoyl-CoA <=> H2O + Acrylyl-CoA  (cytosol)
   Genes: meg:DKB62_04095 or cbn:CbC4_1682